Nitrogen metabolism in Clostridium botulinum (strain Alaska E43 / Type E3)
Subsystem of Path2Models BMID000000141657, a genome-scale metabolic model of Clostridium botulinum (strain Alaska E43 / Type E3). It holds 15 reactions and 31 genes.
The model assigns no subsystems; reactions are grouped by the KEGG pathway of their KEGG reaction, so a group may be only a fragment of its pathway. Arrows are two-way because the pipeline did not curate directions.

- H(+) + L-glutamine zwitterion + ADP + phosphate ⇌ NH4(+) + ATP + L-glutamate in the intracellular. L-Glutamate:ammonia ligase (ADP-forming) (EC 6.3.1.2), encoded by CLH_0057 or CLH_0982 or MetaCyc_GHKO_56_MONOMER or MetaCyc_GHKO_978_MONOMER.
- H(+) + 2-oxoglutarate + L-glutamine zwitterion + NADPH ⇌ NADP(+) + 2 L-glutamate in the intracellular. L-Glutamate:NADP+ oxidoreductase (transaminating) (EC 1.4.1.13), encoded by CLH_0627 or CLH_0985 or CLH_2800 or CLH_2956 or CLH_0745 or CLH_0758 or CLH_3045 or CLH_1324 or CLH_2310 or MetaCyc_GHKO_1639_MONOMER or MetaCyc_GHKO_623_MONOMER or MetaCyc_GHKO_980_MONOMER or MetaCyc_GHKO_981_MONOMER or MetaCyc_GHKO_2791_MONOMER or MetaCyc_GHKO_2792_MONOMER or MetaCyc_GHKO_2947_MONOMER.
- H(+) + NADH(2-) + 2-oxoglutarate + L-glutamine zwitterion ⇌ NAD(+) + 2 L-glutamate in the intracellular. L-glutamate:NAD+ oxidoreductase (transaminating) (EC 1.4.1.14), encoded by CLH_0627 or CLH_0985 or CLH_2800 or CLH_2956 or CLH_0745 or CLH_0758 or CLH_3045 or CLH_1324 or CLH_2310.
- H2O + NADP(+) + L-glutamate ⇌ H(+) + NH4(+) + 2-oxoglutarate + NADPH in the intracellular. L-Glutamate:NADP+ oxidoreductase (deaminating) (EC 1.4.1.13, 1.4.1.2, 1.4.1.3, 1.4.1.4), encoded by CLH_0745 or CLH_0627 or CLH_0758 or CLH_0985 or CLH_2800 or CLH_2956 or CLH_3045 or MetaCyc_GHKO_1639_MONOMER or MetaCyc_GHKO_623_MONOMER or MetaCyc_GHKO_980_MONOMER or MetaCyc_GHKO_981_MONOMER or MetaCyc_GHKO_2791_MONOMER or MetaCyc_GHKO_2792_MONOMER or MetaCyc_GHKO_2947_MONOMER.
- 2 H(+) + 2 reduced ferredoxin + 2-oxoglutarate + L-glutamine zwitterion ⇌ 2 oxidized ferredoxin + 2 L-glutamate in the intracellular. L-glutamate:ferredoxin oxidoreductase (transaminating) (EC 1.4.7.1), encoded by CLH_0984.
- 7 H(+) + nitrite + 6 reduced ferredoxin ⇌ NH4(+) + 6 oxidized ferredoxin + 2 H2O in the intracellular. Ammonia:ferredoxin oxidoreductase (EC 1.7.7.1), encoded by CLH_0860 or MetaCyc_GHKO_855_MONOMER.
- H2O + NAD(+) + L-glutamate ⇌ H(+) + NADH(2-) + NH4(+) + 2-oxoglutarate in the intracellular. L-glutamate:NAD+ oxidoreductase (deaminating) (EC 1.4.1.2, 1.4.1.3, 1.4.1.4), encoded by CLH_0745 or CLH_0627 or CLH_0758 or CLH_0985 or CLH_2800 or CLH_2956 or CLH_3045 or MetaCyc_GHKO_740_MONOMER.
- 5 H(+) + 3 NADH(2-) + nitrite ⇌ NH4(+) + 2 H2O + 3 NAD(+) in the intracellular. NIRBD-RXN.c (EC 1.6.6.-, 1.7.1.4), encoded by CLH_0860.
- 2 H(+) + NADH(2-) + hydroxylamine ⇌ NH4(+) + H2O + NAD(+) in the intracellular. ammonia:NAD+ oxidoreductase (EC 1.7.1.10, 1.7.99.1), encoded by MetaCyc_GHKO_699_MONOMER or MetaCyc_GHKO_1625_MONOMER.
- 3 H(+) + carbamoyl phosphate(2-) + 2 ADP + phosphate ⇌ CO(2) + NH4(+) + H2O + 2 ATP in the intracellular. Carbon-dioxide:ammonia ligase (ADP-forming,carbamate-phosphorylating) (EC 6.3.4.16), encoded by CLH_0585.
- H(+) + bicarbonate ⇌ CO(2) + H2O in the intracellular. carbonate hydro-lyase (carbon-dioxide-forming) (EC 1.6.5.4, 4.2.1.1), encoded by CLH_0330 or MetaCyc_GHKO_329_MONOMER.
- 5 H(+) + nitrite + 3 NADPH ⇌ NH4(+) + 2 H2O + 3 NADP(+) in the intracellular. Nitrite reductase (NAD(P)H) (EC 1.7.1.4), encoded by CLH_0860 or MetaCyc_GHKO_1428_MONOMER.
- 6 H(+) + nitrite + 6 ferrocytochrome c ⇌ NH4(+) + 2 H2O + 6 ferricytochrome c in the intracellular. ammonia:ferricytochrome-c oxidoreductase (EC 1.7.2.2), encoded by CLH_0860.
- 2 H2O + a nitrile ⇌ NH4(+) + fatty acid anion in the intracellular. Nitrile aminohydrolase (EC 3.5.5.1, 3.5.5.2, 3.5.5.5, 3.5.5.7), encoded by MetaCyc_GHKO_3056_MONOMER.
- ATP + carbamate ⇌ carbamoyl phosphate(2-) + ADP in the intracellular. ATP:carbamate phosphotransferase (EC 2.7.2.2, 6.3.4.16), encoded by CLH_0585.

Genes: CLH_0627, CLH_0985, CLH_2800, CLH_2956, CLH_0745, CLH_0758, CLH_3045, CLH_1324, CLH_2310, MetaCyc_GHKO_1639_MONOMER, MetaCyc_GHKO_623_MONOMER, MetaCyc_GHKO_980_MONOMER, MetaCyc_GHKO_981_MONOMER, MetaCyc_GHKO_2791_MONOMER, MetaCyc_GHKO_2792_MONOMER, MetaCyc_GHKO_2947_MONOMER, CLH_0057, CLH_0982, MetaCyc_GHKO_56_MONOMER, MetaCyc_GHKO_978_MONOMER, CLH_0984, MetaCyc_GHKO_740_MONOMER, CLH_0860, MetaCyc_GHKO_855_MONOMER, CLH_0330, MetaCyc_GHKO_329_MONOMER, CLH_0585, MetaCyc_GHKO_1428_MONOMER, MetaCyc_GHKO_699_MONOMER, MetaCyc_GHKO_1625_MONOMER, MetaCyc_GHKO_3056_MONOMER